Organism: Mus musculus
Category: Metabolic
Propagated by homology from PW042824

## Summary
A triglyceride (TG, triacylglycerol, TAG, or triacylglyceride) is an ester derived from glycerol and three fatty acids. Triglycerides are the main constituents of body fat in humans and other animals, as well as vegetable fat. They are also present in the blood to enable the bidirectional transference of adipose fat and blood glucose from the liver, and are a major component of human skin oils. (Wikipedia) De novo biosynthesis of triglycerides is also known as the phosphatidic acid pathway, and it is mainly associated with the liver and adipose tissue. All membrane-localized enzymes are coloured dark green in the image. First, dihydroxyacetone phosphate (or glycerone phosphate) from glycolysis is used by the cytosolic enzyme glycerol-3-phosphate dehydrogenase [NAD(+)] to synthesize sn-glycerol 3-phosphate. Second, the mitochondrial outer membrane enzyme glycerol-3-phosphate acyltransferase esterifies an acyl-group to the sn-1 position of sn-glycerol 3-phosphate to form 1-acyl-sn-glycerol 3-phosphate (lysophosphatidic acid or LPA). The next three steps are localized to the endoplasmic reticulum membrane. The enzyme 1-acyl-sn-glycerol-3-phosphate acyltransferase converts LPA into phosphatidic acid (1,2-diacyl-sn-glycerol 3-phosphate) by esterifying an acyl-group to the sn-2 position of the glycerol backbone. Next, magnesium-dependent phosphatidate phosphatase catalyzes the conversion of phosphatidic acid into diacylglycerol. Last, the enzyme diacylglycerol O-acyltransferase synthesizes triacylglycerol from diacylglycerol and a fatty acyl-CoA.

## Reactions among these elements
1. Dihydroxyacetone phosphate + NADH => Glycerol 3-phosphate + NAD; catalysed by Glycerol-3-phosphate dehydrogenase [NAD(+)], cytoplasmic (Gpd1)
2. Isodocosanoyl-CoA + Glycerol 3-phosphate => Coenzyme A + LysoPA(i-22:0/0:0); catalysed by Glycerol-3-phosphate acyltransferase (Gpam)
3. LysoPA(i-22:0/0:0) + Docosanoyl-CoA => Coenzyme A + PA(i-22:0/22:0); catalysed by 1-Acyl-sn-glycerol-3-phosphate acyltransferase
4. PA(i-22:0/22:0) + Water => DG(i-22:0/22:0/0:0) + Phosphate; catalysed by Phosphatidate phosphatase
5. DG(i-22:0/22:0/0:0) + Isohexadecanoyl-CoA => TG(i-22:0/22:0/i-16:0) + Coenzyme A; catalysed by Diacylglycerol O-acyltransferase

## Proteins
Glycerol-3-phosphate dehydrogenase [NAD(+)], cytoplasmic (Gpd1, P13707)

## Metabolites
Coenzyme A; DG(i-22:0/22:0/0:0); Dihydroxyacetone phosphate; Docosanoyl-CoA; Glycerol 3-phosphate; Hydrogen Ion; Isodocosanoyl-CoA; Isohexadecanoyl-CoA; LysoPA(i-22:0/0:0); NAD; NADH; PA(i-22:0/22:0); Phosphate; TG(i-22:0/22:0/i-16:0); Water

Pathway: De Novo Triacylglycerol Biosynthesis TG(i-22:0/22:0/i-16:0) (PW150652)